A KEGG organism pathway
Organism: Yersinia enterocolitica subsp. palearctica Y11 (serotype:0:3) (Prokaryotes > Bacteria > Enterobacteria > Yersinia)
Genes are placed on KEGG's reference pathway by orthology. The organism may not use every step.

## Reaction sequence 1
1) Pyruvate => (S)-2-Acetolactate. (S)-2-Acetolactate + CO2 <=> 2 Pyruvate (R00226, EC 2.2.1.6). Catalysed by acetolactate synthase I/II/III large subunit: Y11_09271, Y11_31801, Y11_33411, Y11_38911; acetolactate synthase I/III small subunit: Y11_09261, Y11_38921; acetolactate synthase II small subunit: Y11_33421.
2) (S)-2-Acetolactate <=> 3-Hydroxy-3-methyl-2-oxobutanoic acid (R05071, EC 1.1.1.86). Catalysed by ketol-acid reductoisomerase: Y11_33501.
3) 3-Hydroxy-3-methyl-2-oxobutanoic acid <=> (R)-2,3-Dihydroxy-3-methylbutanoate. (R)-2,3-Dihydroxy-3-methylbutanoate + NADP+ <=> 3-Hydroxy-3-methyl-2-oxobutanoic acid + NADPH + H+ (R04440, EC 1.1.1.86). Catalysed by ketol-acid reductoisomerase: Y11_33501.
* Alternative to steps 2-3: (S)-2-Acetolactate => (R)-2,3-Dihydroxy-3-methylbutanoate. (R)-2,3-Dihydroxy-3-methylbutanoate + NADP+ <=> (S)-2-Acetolactate + NADPH + H+ (R04439, EC 1.1.1.86). Catalysed by ketol-acid reductoisomerase: Y11_33501.
4) (R)-2,3-Dihydroxy-3-methylbutanoate => 3-Methyl-2-oxobutanoic acid. (R)-2,3-Dihydroxy-3-methylbutanoate <=> 3-Methyl-2-oxobutanoic acid + H2O (R04441, EC 4.2.1.9). Catalysed by dihydroxy-acid dehydratase: Y11_33451.
5) 3-Methyl-2-oxobutanoic acid => L-Valine. L-Valine + 2-Oxoglutarate <=> 3-Methyl-2-oxobutanoic acid + L-Glutamate (R01214, EC 2.6.1.42). Catalysed by branched-chain amino acid aminotransferase: Y11_33431.
6) New starting compound: 2-Oxobutanoate => (S)-2-Aceto-2-hydroxybutanoate. Pyruvate + 2-Oxobutanoate <=> (S)-2-Aceto-2-hydroxybutanoate + CO2 (R08648, EC 2.2.1.6). Catalysed by acetolactate synthase I/II/III large subunit: Y11_09271, Y11_31801, Y11_33411, Y11_38911; acetolactate synthase I/III small subunit: Y11_09261, Y11_38921; acetolactate synthase II small subunit: Y11_33421.
7) (S)-2-Aceto-2-hydroxybutanoate <=> (R)-3-Hydroxy-3-methyl-2-oxopentanoate (R05069, EC 1.1.1.86). Catalysed by ketol-acid reductoisomerase: Y11_33501.
8) (R)-3-Hydroxy-3-methyl-2-oxopentanoate <=> (R)-2,3-Dihydroxy-3-methylpentanoate. (R)-2,3-Dihydroxy-3-methylpentanoate + NADP+ <=> (R)-3-Hydroxy-3-methyl-2-oxopentanoate + NADPH + H+ (R05068, EC 1.1.1.86). Catalysed by ketol-acid reductoisomerase: Y11_33501.
9) (R)-2,3-Dihydroxy-3-methylpentanoate => (S)-3-Methyl-2-oxopentanoic acid. (R)-2,3-Dihydroxy-3-methylpentanoate <=> (S)-3-Methyl-2-oxopentanoic acid + H2O (R05070, EC 4.2.1.9). Catalysed by dihydroxy-acid dehydratase: Y11_33451.
10) (S)-3-Methyl-2-oxopentanoic acid => L-Isoleucine. L-Isoleucine + 2-Oxoglutarate <=> (S)-3-Methyl-2-oxopentanoic acid + L-Glutamate (R02199, EC 2.6.1.42). Catalysed by branched-chain amino acid aminotransferase: Y11_33431.

## Reaction sequence 2
1) 3-Methyl-2-oxobutanoic acid + Acetyl-CoA => alpha-Isopropylmalate. alpha-Isopropylmalate + CoA <=> Acetyl-CoA + 3-Methyl-2-oxobutanoic acid + H2O (R01213, EC 2.3.3.13). Catalysed by 2-isopropylmalate synthase: Y11_38861.
2) alpha-Isopropylmalate <=> (2R,3S)-3-Isopropylmalate. alpha-Isopropylmalate <=> 2-Isopropylmaleate + H2O (R03968, EC 4.2.1.33). Catalysed by 3-isopropylmalate/(R)-2-methylmalate dehydratase large subunit: Y11_38841; 3-isopropylmalate/(R)-2-methylmalate dehydratase small subunit: Y11_38831. Then: (2R,3S)-3-Isopropylmalate <=> 2-Isopropylmaleate + H2O (R04001, EC 4.2.1.33). Catalysed by 3-isopropylmalate/(R)-2-methylmalate dehydratase large subunit: Y11_38841; 3-isopropylmalate/(R)-2-methylmalate dehydratase small subunit: Y11_38831.
3) (2R,3S)-3-Isopropylmalate => 4-Methyl-2-oxopentanoate. (2R,3S)-3-Isopropylmalate + NAD+ <=> (2S)-2-Isopropyl-3-oxosuccinate + NADH + H+ (R04426, EC 1.1.1.85). Catalysed by 3-isopropylmalate dehydrogenase: Y11_38851. Then: 4-Methyl-2-oxopentanoate + CO2 <=> (2S)-2-Isopropyl-3-oxosuccinate (R01652). Non-enzymatic.

## Reaction sequence 3 (genes listed for only part of it)
1) Pyruvate => (R)-2-Methylmalate. Reaction R07399. No gene is listed for this step.
2) (R)-2-Methylmalate => 2-Methylmaleate. (R)-2-Methylmalate <=> 2-Methylmaleate + H2O (R03896, EC 4.2.1.35). Catalysed by 3-isopropylmalate/(R)-2-methylmalate dehydratase large subunit: Y11_38841; 3-isopropylmalate/(R)-2-methylmalate dehydratase small subunit: Y11_38831.
3) 2-Methylmaleate => D-erythro-3-Methylmalate. 2-Methylmaleate + H2O <=> D-erythro-3-Methylmalate (R03898, EC 4.2.1.35). Catalysed by 3-isopropylmalate/(R)-2-methylmalate dehydratase large subunit: Y11_38841; 3-isopropylmalate/(R)-2-methylmalate dehydratase small subunit: Y11_38831.
4) D-erythro-3-Methylmalate => 2-Oxobutanoate. 2-Oxobutanoate + CO2 + NADH + H+ <=> D-erythro-3-Methylmalate + NAD+ (R00994, EC 1.1.1.85). Catalysed by 3-isopropylmalate dehydrogenase: Y11_38851.

## Further reactions
* L-Threonine => 2-Oxobutanoate. L-Threonine <=> 2-Oxobutanoate + Ammonia (R00996, EC 4.3.1.19). Catalysed by threonine dehydratase: Y11_30141, Y11_33461, Y11_35761.
* 3-Methyl-2-oxobutanoic acid <=> L-Valine. L-Valine + Pyruvate <=> 3-Methyl-2-oxobutanoic acid + L-Alanine (R01215, EC 2.6.1.66). Catalysed by valine--pyruvate aminotransferase: Y11_30221; alanine-synthesizing transaminase: Y11_02131.
* L-Leucine <=> 4-Methyl-2-oxopentanoate. L-Leucine + 2-Oxoglutarate <=> 4-Methyl-2-oxopentanoate + L-Glutamate (R01090, EC 2.6.1.42). Catalysed by branched-chain amino acid aminotransferase: Y11_33431.

This pathway is Valine, leucine and isoleucine biosynthesis - Yersinia enterocolitica subsp. palearctica Y11 (serotype:0:3).
KEGG pathway yey00290
Class: Metabolism > Amino acid metabolism

## Modules complete in this genome
* Valine/isoleucine biosynthesis, pyruvate => valine / 2-oxobutanoate => isoleucine (M00019)
* Isoleucine biosynthesis, threonine => 2-oxobutanoate => isoleucine (M00570)
* Leucine biosynthesis, 2-oxoisovalerate => 2-oxoisocaproate (M00432)
